Heme and Siroheme Biosynthesis in Staphylococcus aureus subsp. aureus N315
Subsystem of Staphylococcus_aureus_subsp._aureus_N315_SEED_model (yw595/SEED), a genome-scale metabolic model of Staphylococcus aureus subsp. aureus N315. It holds 11 reactions and 11 genes.

1. S-Adenosyl-L-methionine:uroporphyrin-III C-methyltransferase, EC 4.99.1.4
   2 H+ + Siroheme ⇌ Sirohydrochlorin + Fe2+  (cytosol)
   Genes: peg.2274

2. Protoporphyrin ferro-lyase, EC 4.99.1.1
   Protoporphyrin + Fe2+ ⇌ Heme + 2 H+  (cytosol)
   Genes: peg.1702

3. L-glutamate-semialdehyde: NADP+, EC 1.2.1.70
   NADPH + H+ + L-Glutamyl-tRNA-Glu ⇌ NADP + L-Glutamate1-semialdehyde + tRNA-Glu  (cytosol)
   Genes: peg.1546

4. (S)-4-Amino-5-oxopentanoate 4,5-aminomutase, EC 5.4.3.8
   5-Aminolevulinate ⇌ L-Glutamate1-semialdehyde  (cytosol)
   Genes: (peg.1541) or (peg.1733)

5. Protoporphyrinogen-IX:oxygen oxidoreductase, EC 1.3.3.4
   3 O2 + 2 ProtoporphyrinogenIX ⇌ 6 H2O + 2 Protoporphyrin  (cytosol)
   Genes: peg.1701

6. 5-Aminolevulinate hydro-lyase(adding 5-aminolevulinate and, EC 4.2.1.24
   2 5-Aminolevulinate → 2 H2O + H+ + Porphobilinogen  (cytosol)
   Genes: peg.1542

7. Porphobilinogen ammonia-lyase (polymerizing), EC 4.3.1.8
   H2O + 4 Porphobilinogen → 4 NH3 + Hydroxymethylbilane  (cytosol)
   Genes: peg.1544

8. Hydroxymethylbilane hydro-lyase(cyclizing), EC 4.2.1.75
   Hydroxymethylbilane ⇌ H2O + UroporphyrinogenIII  (cytosol)
   Genes: peg.1543

9. Uroporphyrinogen-III carboxy-lyase, EC 4.1.1.37
   4 H+ + UroporphyrinogenIII ⇌ 4 CO2 + CoproporphyrinogenIII  (cytosol)
   Genes: peg.1703

10. S-Adenosyl-L-methionine:uroporphyrin-III C-methyltransferase, EC 2.1.1.107
   2 S-Adenosyl-L-methionine + UroporphyrinogenIII ⇌ 2 S-Adenosyl-homocysteine + 2 H+ + Precorrin 2  (cytosol)
   Genes: peg.2271

11. Uroporphyrinogen I carboxy-lyase, EC 4.1.1.37
   4 H+ + UroporphyrinogenI ⇌ 4 CO2 + CoproporphyrinogenI  (cytosol)
   Genes: peg.1703